Pathway: Aminoacyl-tRNA biosynthesis - Legionella pneumophila subsp. pneumophila Philadelphia 1 (serogroup 1)
KEGG pathway lpn00970
Organism: Legionella pneumophila subsp. pneumophila Philadelphia 1 (serogroup 1) (Prokaryotes > Bacteria > other Gammaproteobacteria > Legionella)
The steps and any description are KEGG's general ones. This genome's genes are matched to them by orthology.
Class: Genetic Information Processing > Translation

[Reactions]
L-Tyrosine => L-Tyrosyl-tRNA(Tyr). ATP + L-Tyrosine + tRNA(Tyr) <=> AMP + Diphosphate + L-Tyrosyl-tRNA(Tyr) (R02918, EC 6.1.1.1). Catalysed by tyrosyl-tRNA synthetase: tyrS (lpg0568).
L-Alanine => L-Alanyl-tRNA. ATP + L-Alanine + tRNA(Ala) <=> AMP + Diphosphate + L-Alanyl-tRNA (R03038, EC 6.1.1.7). Catalysed by alanyl-tRNA synthetase: alaS (lpg1799).
L-Arginine => L-Arginyl-tRNA(Arg). ATP + L-Arginine + tRNA(Arg) <=> AMP + Diphosphate + L-Arginyl-tRNA(Arg) (R03646, EC 6.1.1.19). Catalysed by arginyl-tRNA synthetase: argS (lpg2031).
L-Asparagine => L-Asparaginyl-tRNA(Asn). ATP + L-Asparagine + tRNA(Asn) <=> AMP + Diphosphate + L-Asparaginyl-tRNA(Asn) (R03648, EC 6.1.1.22). Catalysed by asparaginyl-tRNA synthetase: asnS (lpg2282).
L-Asparaginyl-tRNA(Asn) => L-Aspartyl-tRNA(Asn). L-Asparaginyl-tRNA(Asn) + L-Glutamate + Orthophosphate + ADP <=> L-Aspartyl-tRNA(Asn) + L-Glutamine + ATP + H2O (R04212, EC 6.3.5.6). Catalysed by aspartyl-tRNA(Asn)/glutamyl-tRNA(Gln) amidotransferase subunit A: gatA (lpg1736); aspartyl-tRNA(Asn)/glutamyl-tRNA(Gln) amidotransferase subunit B: gatB (lpg1737); aspartyl-tRNA(Asn)/glutamyl-tRNA(Gln) amidotransferase subunit C: gatC (lpg1735).
L-Cysteine => L-Cysteinyl-tRNA(Cys). ATP + L-Cysteine + tRNA(Cys) <=> AMP + Diphosphate + L-Cysteinyl-tRNA(Cys) (R03650, EC 6.1.1.16). Catalysed by cysteinyl-tRNA synthetase: cysS (lpg1307).
L-Glutamine => Glutaminyl-tRNA. ATP + L-Glutamine + tRNA(Gln) <=> AMP + Diphosphate + Glutaminyl-tRNA (R03652, EC 6.1.1.18). Catalysed by glutaminyl-tRNA synthetase: glnS (lpg1306).
Glutaminyl-tRNA => L-Glutamyl-tRNA(Gln). Glutaminyl-tRNA + L-Glutamate + Orthophosphate + ADP <=> L-Glutamyl-tRNA(Gln) + L-Glutamine + ATP + H2O (R03905, EC 6.3.5.7). Catalysed by aspartyl-tRNA(Asn)/glutamyl-tRNA(Gln) amidotransferase subunit A: gatA; aspartyl-tRNA(Asn)/glutamyl-tRNA(Gln) amidotransferase subunit B: gatB; aspartyl-tRNA(Asn)/glutamyl-tRNA(Gln) amidotransferase subunit C: gatC.
Glycine => Glycyl-tRNA(Gly). ATP + Glycine + tRNA(Gly) <=> AMP + Diphosphate + Glycyl-tRNA(Gly) (R03654, EC 6.1.1.14). Catalysed by glycyl-tRNA synthetase alpha chain: glyQ (lpg1840); glycyl-tRNA synthetase beta chain: glyS (lpg1839).
L-Histidine => L-Histidyl-tRNA(His). ATP + L-Histidine + tRNA(His) <=> AMP + Diphosphate + L-Histidyl-tRNA(His) (R03655, EC 6.1.1.21). Catalysed by histidyl-tRNA synthetase: hisS (lpg1544).
L-Isoleucine => L-Isoleucyl-tRNA(Ile). ATP + L-Isoleucine + tRNA(Ile) <=> AMP + Diphosphate + L-Isoleucyl-tRNA(Ile) (R03656, EC 6.1.1.5). Catalysed by isoleucyl-tRNA synthetase: ileS (lpg0937).
L-Leucine => L-Leucyl-tRNA. ATP + L-Leucine + tRNA(Leu) <=> AMP + Diphosphate + L-Leucyl-tRNA (R03657, EC 6.1.1.4). Catalysed by leucyl-tRNA synthetase: leuS (lpg1348).
L-Lysine => L-Lysyl-tRNA. ATP + L-Lysine + tRNA(Lys) <=> AMP + Diphosphate + L-Lysyl-tRNA (R03658, EC 6.1.1.6). Catalysed by lysyl-tRNA synthetase, class II: lysU (lpg1777).
L-Methionine => L-Methionyl-tRNA. ATP + L-Methionine + tRNA(Met) <=> AMP + Diphosphate + L-Methionyl-tRNA (R03659, EC 6.1.1.10). Catalysed by methionyl-tRNA synthetase: metG_1 (lpg2882).
L-Methionyl-tRNA + 10-Formyltetrahydrofolate <=> Tetrahydrofolate + N-Formylmethionyl-tRNA (R03940, EC 2.1.2.9). Catalysed by methionyl-tRNA formyltransferase: fmt (lpg2594).
L-Phenylalanine => L-Phenylalanyl-tRNA(Phe). ATP + L-Phenylalanine + tRNA(Phe) <=> AMP + Diphosphate + L-Phenylalanyl-tRNA(Phe) (R03660, EC 6.1.1.20). Catalysed by phenylalanyl-tRNA synthetase alpha chain: pheS (lpg2711); phenylalanyl-tRNA synthetase beta chain: pheT (lpg2710).
L-Proline => L-Prolyl-tRNA(Pro). ATP + L-Proline + tRNA(Pro) <=> AMP + Diphosphate + L-Prolyl-tRNA(Pro) (R03661, EC 6.1.1.15). Catalysed by prolyl-tRNA synthetase: proS (lpg0694).
L-Serine => L-Seryl-tRNA(Ser). ATP + L-Serine + tRNA(Ser) <=> AMP + Diphosphate + L-Seryl-tRNA(Ser) (R03662, EC 6.1.1.11). Catalysed by seryl-tRNA synthetase: serS (lpg0513).
L-Threonine => L-Threonyl-tRNA(Thr). ATP + L-Threonine + tRNA(Thr) <=> AMP + Diphosphate + L-Threonyl-tRNA(Thr) (R03663, EC 6.1.1.3). Catalysed by threonyl-tRNA synthetase: thrS (lpg2714).
L-Tryptophan => L-Tryptophanyl-tRNA(Trp). ATP + L-Tryptophan + tRNA(Trp) <=> AMP + Diphosphate + L-Tryptophanyl-tRNA(Trp) (R03664, EC 6.1.1.2). Catalysed by tryptophanyl-tRNA synthetase: trpS (lpg1444).
L-Valine => L-Valyl-tRNA(Val). ATP + L-Valine + tRNA(Val) <=> AMP + Diphosphate + L-Valyl-tRNA(Val) (R03665, EC 6.1.1.9). Catalysed by valyl-tRNA synthetase: valS (lpg0719).
L-Aspartate => L-Aspartyl-tRNA(Asp). tRNA(Asp) + L-Aspartate + ATP <=> L-Aspartyl-tRNA(Asp) + Diphosphate + AMP (R05577, EC 6.1.1.12). Catalysed by aspartyl-tRNA synthetase: lpg1478.
L-Glutamate => L-Glutamyl-tRNA(Glu). tRNA(Glu) + L-Glutamate + ATP <=> L-Glutamyl-tRNA(Glu) + Diphosphate + AMP (R05578, EC 6.1.1.17). Catalysed by glutamyl-tRNA synthetase: gltX (lpg1911).
L-Serine => L-Seryl-tRNA(Sec). ATP + L-Serine + tRNA(Sec) <=> AMP + Diphosphate + L-Seryl-tRNA(Sec) (R08218, EC 6.1.1.11). Catalysed by seryl-tRNA synthetase: serS.

[Other genes on the map]
lpg1880: tRNA-Ala [K14218]
lpg0303: tRNA-Ala [K14218]
lpg0570: tRNA-Ala [K14218]
lpg2056: tRNA-Arg [K14219]
lpg1272: tRNA-Arg [K14219]
lpg1865: tRNA-Arg [K14219]
lpg1601: tRNA-Arg [K14219]
lpg0069: tRNA-Asn [K14220]
lpg1856: tRNA-Asp [K14221]
lpg2291: tRNA-Cys [K14222]
lpg0545: tRNA-Gln [K14223]
lpg1878: tRNA-Glu [K14224]
lpg1879: tRNA-Glu [K14224]
lpg0312: tRNA-Gly [K14225]
lpg0555: tRNA-Gly [K14225]
lpg2292: tRNA-Gly [K14225]
lpg1864: tRNA-His [K14226]
lpg2752: tRNA-Ile [K14227]
lpg0797: tRNA-Met [K14228]
lpg1863: tRNA-Leu [K14228]
lpg2290: tRNA-Leu [K14228]
lpg2790: tRNA-Leu [K14228]
lpg2973: tRNA-Met [K14228]
lpg2054: tRNA-Lys [K14229]
lpg2055: tRNA-Lys [K14229]
lpg2174: tRNA-Lys [K14229]
lpg2362: tRNA-Met [K14230]
lpg1330: tRNA-Met [K14230]
lpg2775: tRNA-Met [K14230]
lpg1929: tRNA-Phe [K14231]
lpg1866: tRNA-Pro [K14232]
lpg2575: tRNA-Pro [K14232]
lpg0524: tRNA-Pro [K14232]
lpg0881: tRNA-Ser [K14233]
lpg1600: tRNA-Ser [K14233]
lpg1185: tRNA-Ser [K14233]
lpg0313: tRNA-Thr [K14234]
lpg0972: tRNA-Thr [K14234]
lpg0310: tRNA-Thr [K14234]
lpg0315: tRNA-Trp [K14235]
lpg0311: tRNA-Tyr [K14236]
lpg2715: tRNA-Val [K14237]
lpg1857: tRNA-Val [K14237]
